One subsystem of 853.0 (lanl/friendlyNets), a genome-scale metabolic model of Faecalibacterium prausnitzii: 3 reactions and 2 genes.
The model file names no subsystems; reactions are grouped by the subsystem or pathway that their identifiers have in BiGG, VMH, KEGG or MetaCyc, so a group may be only a fragment of its pathway.

- BIOT + ATP => PPi + Biotinyl-5-AMP in the cytosol. Biotin:CoA ligase (AMP-forming) (EC 6.2.1.11, 6.3.4.10, 6.3.4.11), encoded by UYJ00420.1 or UYJ02634.1.
- Biotinyl-5-AMP + Apo-[carboxylase] <=> AMP + H+ + Holo-[carboxylase] in the cytosol. Biotinyl-5'-AMP:apo-[carboxylase] ligase (AMP-forming) (EC 6.3.4.10, 6.3.4.11, 6.3.4.15), encoded by UYJ00420.1 or UYJ02634.1.
- 8-Amino-7-oxononanoate + S-Adenosyl-L-methionine => 7-8-Diaminononanoate + S-Adenosyl-4-methylthio-2-oxobutanoate in the cytosol. S-Adenosyl-L-methionine:8-amino-7-oxononanoate aminotransferase (EC 2.6.1.62), no gene assigned.

Genes: UYJ00420.1, UYJ02634.1

Subsystem: Biotin metabolism